A KEGG organism pathway
Organism: Muriicola soli (Prokaryotes > Bacteria > Bacteroidota > Muriicola) (part 1 of 6)
Genes are placed on KEGG's reference pathway by orthology. The organism may not use every step.

Reaction sequence 1
Step 1: beta-D-Glucose 6-phosphate <=> D-Glucono-1,5-lactone 6-phosphate. beta-D-Glucose 6-phosphate + NADP+ <=> D-Glucono-1,5-lactone 6-phosphate + NADPH + H+ (R02736, EC 1.1.1.363, 1.1.1.49). Catalysed by glucose-6-phosphate 1-dehydrogenase: EQY75_07830. Alternatively: beta-D-Glucose 6-phosphate + NAD+ <=> D-Glucono-1,5-lactone 6-phosphate + NADH + H+ (R10907, EC 1.1.1.363). Catalysed by glucose-6-phosphate 1-dehydrogenase: EQY75_07830.
Step 2: D-Glucono-1,5-lactone 6-phosphate <=> 6-Phospho-D-gluconate. D-Glucono-1,5-lactone 6-phosphate + H2O <=> 6-Phospho-D-gluconate (R02035, EC 3.1.1.31). Catalysed by 6-phosphogluconolactonase: pgl (EQY75_07825).
Step 3: 6-Phospho-D-gluconate <=> D-Ribulose 5-phosphate. 6-Phospho-D-gluconate + NADP+ <=> D-Ribulose 5-phosphate + CO2 + NADPH + H+ (R01528, EC 1.1.1.44). Catalysed by 6-phosphogluconate dehydrogenase: gndA (EQY75_07835). Alternatively: 6-Phospho-D-gluconate + NAD+ <=> D-Ribulose 5-phosphate + CO2 + NADH + H+ (R10221, EC 1.1.1.343). Catalysed by 6-phosphogluconate dehydrogenase: gndA.
Step 4: D-Ribulose 5-phosphate <=> D-Xylulose 5-phosphate (R01529, EC 5.1.3.1). Catalysed by ribulose-phosphate 3-epimerase: EQY75_02090.
Step 5: From the product of step 3: D-Ribulose 5-phosphate <=> D-Ribose 5-phosphate. D-Ribose 5-phosphate <=> D-Ribulose 5-phosphate (R01056, EC 5.3.1.6). Catalysed by ribose 5-phosphate isomerase B: rpiB (EQY75_12985).
Step 6: D-Ribose 5-phosphate + D-Xylulose 5-phosphate <=> Sedoheptulose 7-phosphate + D-Glyceraldehyde 3-phosphate. Sedoheptulose 7-phosphate + D-Glyceraldehyde 3-phosphate <=> D-Ribose 5-phosphate + D-Xylulose 5-phosphate (R01641, EC 2.2.1.1). Catalysed by transketolase: EQY75_03440, EQY75_03445.
Step 7: Sedoheptulose 7-phosphate + D-Glyceraldehyde 3-phosphate <=> D-Erythrose 4-phosphate + D-Fructose 6-phosphate (R08575, EC 2.2.1.2). Catalysed by transaldolase: fsa (EQY75_07230).
Step 8: D-Erythrose 4-phosphate + D-Xylulose 5-phosphate <=> D-Fructose 6-phosphate + D-Glyceraldehyde 3-phosphate. D-Fructose 6-phosphate + D-Glyceraldehyde 3-phosphate <=> D-Erythrose 4-phosphate + D-Xylulose 5-phosphate (R01067, EC 2.2.1.1). Catalysed by transketolase: EQY75_03440, EQY75_03445.
Step 9: D-Fructose 6-phosphate <=> alpha-D-Glucose 6-phosphate. alpha-D-Glucose 6-phosphate <=> D-Fructose 6-phosphate (R13199, EC 5.3.1.9). Catalysed by glucose-6-phosphate isomerase: EQY75_12030.
Step 10: alpha-D-Glucose 6-phosphate <=> beta-D-Glucose 6-phosphate (R02739, EC 5.3.1.9). Catalysed by glucose-6-phosphate isomerase: EQY75_12030.

Reaction sequence 2
Step 1: Pyruvate <=> (S)-2-Acetolactate. (S)-2-Acetolactate + CO2 <=> 2 Pyruvate (R00226, EC 2.2.1.6). Catalysed by acetolactate synthase I/II/III large subunit: ilvB (EQY75_05755); acetolactate synthase I/III small subunit: ilvN (EQY75_05760).
Step 2: (S)-2-Acetolactate <=> 3-Hydroxy-3-methyl-2-oxobutanoic acid (R05071, EC 1.1.1.86). Catalysed by ketol-acid reductoisomerase: EQY75_05765.
Step 3: 3-Hydroxy-3-methyl-2-oxobutanoic acid => (R)-2,3-Dihydroxy-3-methylbutanoate. (R)-2,3-Dihydroxy-3-methylbutanoate + NADP+ <=> 3-Hydroxy-3-methyl-2-oxobutanoic acid + NADPH + H+ (R04440, EC 1.1.1.86). Catalysed by ketol-acid reductoisomerase: EQY75_05765.
  Alternative to steps 2-3: (S)-2-Acetolactate => (R)-2,3-Dihydroxy-3-methylbutanoate. (R)-2,3-Dihydroxy-3-methylbutanoate + NADP+ <=> (S)-2-Acetolactate + NADPH + H+ (R04439, EC 1.1.1.86). Catalysed by ketol-acid reductoisomerase: EQY75_05765.
Step 4: (R)-2,3-Dihydroxy-3-methylbutanoate <=> 3-Methyl-2-oxobutanoic acid. (R)-2,3-Dihydroxy-3-methylbutanoate <=> 3-Methyl-2-oxobutanoic acid + H2O (R04441, EC 4.2.1.9). Catalysed by dihydroxy-acid dehydratase: ilvD (EQY75_05750).
Step 5: 3-Methyl-2-oxobutanoic acid <=> L-Valine. L-Valine + 2-Oxoglutarate <=> 3-Methyl-2-oxobutanoic acid + L-Glutamate (R01214, EC 2.6.1.42). Catalysed by branched-chain amino acid aminotransferase: EQY75_04815, EQY75_09230.
Step 6: New starting compound: 2-Oxobutanoate <=> (S)-2-Aceto-2-hydroxybutanoate. Pyruvate + 2-Oxobutanoate <=> (S)-2-Aceto-2-hydroxybutanoate + CO2 (R08648, EC 2.2.1.6). Catalysed by acetolactate synthase I/II/III large subunit: ilvB; acetolactate synthase I/III small subunit: ilvN.
Step 7: (S)-2-Aceto-2-hydroxybutanoate <=> (R)-3-Hydroxy-3-methyl-2-oxopentanoate (R05069, EC 1.1.1.86). Catalysed by ketol-acid reductoisomerase: EQY75_05765.
Step 8: (R)-3-Hydroxy-3-methyl-2-oxopentanoate => (R)-2,3-Dihydroxy-3-methylpentanoate. (R)-2,3-Dihydroxy-3-methylpentanoate + NADP+ <=> (R)-3-Hydroxy-3-methyl-2-oxopentanoate + NADPH + H+ (R05068, EC 1.1.1.86). Catalysed by ketol-acid reductoisomerase: EQY75_05765.
Step 9: (R)-2,3-Dihydroxy-3-methylpentanoate <=> (S)-3-Methyl-2-oxopentanoic acid. (R)-2,3-Dihydroxy-3-methylpentanoate <=> (S)-3-Methyl-2-oxopentanoic acid + H2O (R05070, EC 4.2.1.9). Catalysed by dihydroxy-acid dehydratase: ilvD.
Step 10: (S)-3-Methyl-2-oxopentanoic acid <=> L-Isoleucine. L-Isoleucine + 2-Oxoglutarate <=> (S)-3-Methyl-2-oxopentanoic acid + L-Glutamate (R02199, EC 2.6.1.42). Catalysed by branched-chain amino acid aminotransferase: EQY75_04815, EQY75_09230.

Reaction sequence 3
Step 1: 5-Phospho-alpha-D-ribose 1-diphosphate + L-Glutamine <=> 5-Phosphoribosylamine. 5-Phosphoribosylamine + Diphosphate + L-Glutamate <=> L-Glutamine + 5-Phospho-alpha-D-ribose 1-diphosphate + H2O (R01072, EC 2.4.2.14). Catalysed by amidophosphoribosyltransferase: EQY75_12430.
Step 2: 5-Phosphoribosylamine <=> 5'-Phosphoribosylglycinamide. ATP + 5-Phosphoribosylamine + Glycine <=> ADP + Orthophosphate + 5'-Phosphoribosylglycinamide (R04144, EC 6.3.4.13). Catalysed by phosphoribosylamine---glycine ligase: purD (EQY75_13260).
Step 3: 5'-Phosphoribosylglycinamide <=> 5'-Phosphoribosyl-N-formylglycinamide. 10-Formyltetrahydrofolate + 5'-Phosphoribosylglycinamide <=> Tetrahydrofolate + 5'-Phosphoribosyl-N-formylglycinamide (R04325, EC 2.1.2.2). Catalysed by phosphoribosylglycinamide formyltransferase 1: EQY75_12415.
Step 4: 5'-Phosphoribosyl-N-formylglycinamide <=> 2-(Formamido)-N1-(5'-phosphoribosyl)acetamidine. ATP + 5'-Phosphoribosyl-N-formylglycinamide + L-Glutamine + H2O <=> ADP + Orthophosphate + 2-(Formamido)-N1-(5'-phosphoribosyl)acetamidine + L-Glutamate (R04463, EC 6.3.5.3). Catalysed by phosphoribosylformylglycinamidine synthase: EQY75_07960.
Step 5: 2-(Formamido)-N1-(5'-phosphoribosyl)acetamidine <=> Aminoimidazole ribotide. ATP + 2-(Formamido)-N1-(5'-phosphoribosyl)acetamidine <=> ADP + Orthophosphate + Aminoimidazole ribotide (R04208, EC 6.3.3.1). Catalysed by phosphoribosylformylglycinamidine cyclo-ligase: EQY75_09335.
Step 6: Aminoimidazole ribotide <=> 5-Carboxyamino-1-(5-phospho-D-ribosyl)imidazole. ATP + Aminoimidazole ribotide + HCO3- <=> ADP + Orthophosphate + 5-Carboxyamino-1-(5-phospho-D-ribosyl)imidazole (R07404, EC 6.3.4.18). Catalysed by 5-(carboxyamino)imidazole ribonucleotide synthase: EQY75_10310.
Step 7: 5-Carboxyamino-1-(5-phospho-D-ribosyl)imidazole <=> 1-(5-Phospho-D-ribosyl)-5-amino-4-imidazolecarboxylate (R07405, EC 5.4.99.18). Catalysed by 5-(carboxyamino)imidazole ribonucleotide mutase: purE (EQY75_10315).
Step 8: 1-(5-Phospho-D-ribosyl)-5-amino-4-imidazolecarboxylate <=> 1-(5'-Phosphoribosyl)-5-amino-4-(N-succinocarboxamide)-imidazole. ATP + 1-(5-Phospho-D-ribosyl)-5-amino-4-imidazolecarboxylate + L-Aspartate <=> ADP + Orthophosphate + 1-(5'-Phosphoribosyl)-5-amino-4-(N-succinocarboxamide)-imidazole (R04591, EC 6.3.2.6). Catalysed by phosphoribosylaminoimidazole-succinocarboxamide synthase: EQY75_04800.
Step 9: 1-(5'-Phosphoribosyl)-5-amino-4-(N-succinocarboxamide)-imidazole <=> 1-(5'-Phosphoribosyl)-5-amino-4-imidazolecarboxamide. 1-(5'-Phosphoribosyl)-5-amino-4-(N-succinocarboxamide)-imidazole <=> Fumarate + 1-(5'-Phosphoribosyl)-5-amino-4-imidazolecarboxamide (R04559, EC 4.3.2.2). Catalysed by adenylosuccinate lyase: EQY75_07770.
Step 10: 1-(5'-Phosphoribosyl)-5-amino-4-imidazolecarboxamide <=> 1-(5'-Phosphoribosyl)-5-formamido-4-imidazolecarboxamide. 10-Formyltetrahydrofolate + 1-(5'-Phosphoribosyl)-5-amino-4-imidazolecarboxamide <=> Tetrahydrofolate + 1-(5'-Phosphoribosyl)-5-formamido-4-imidazolecarboxamide (R04560, EC 2.1.2.3). Catalysed by phosphoribosylaminoimidazolecarboxamide formyltransferase / IMP cyclohydrolase: purH (EQY75_10930).
Step 11: 1-(5'-Phosphoribosyl)-5-formamido-4-imidazolecarboxamide <=> IMP. IMP + H2O <=> 1-(5'-Phosphoribosyl)-5-formamido-4-imidazolecarboxamide (R01127, EC 3.5.4.10). Catalysed by phosphoribosylaminoimidazolecarboxamide formyltransferase / IMP cyclohydrolase: purH.

Reaction sequence 4
Step 1: 5-Phospho-alpha-D-ribose 1-diphosphate <=> 1-(5-Phospho-D-ribosyl)-ATP. 1-(5-Phospho-D-ribosyl)-ATP + Diphosphate <=> ATP + 5-Phospho-alpha-D-ribose 1-diphosphate (R01071, EC 2.4.2.17). Catalysed by ATP phosphoribosyltransferase: EQY75_06560.
Step 2: 1-(5-Phospho-D-ribosyl)-ATP <=> Phosphoribosyl-AMP. 1-(5-Phospho-D-ribosyl)-ATP + H2O <=> Phosphoribosyl-AMP + Diphosphate (R04035, EC 3.6.1.31). Catalysed by phosphoribosyl-AMP cyclohydrolase / phosphoribosyl-ATP pyrophosphohydrolase: EQY75_06520.
Step 3: Phosphoribosyl-AMP <=> 5-(5-Phospho-D-ribosylaminoformimino)-1-(5-phosphoribosyl)-imidazole-4-carboxamide. Phosphoribosyl-AMP + H2O <=> 5-(5-Phospho-D-ribosylaminoformimino)-1-(5-phosphoribosyl)-imidazole-4-carboxamide (R04037, EC 3.5.4.19). Catalysed by phosphoribosyl-AMP cyclohydrolase / phosphoribosyl-ATP pyrophosphohydrolase: EQY75_06520.
Step 4: 5-(5-Phospho-D-ribosylaminoformimino)-1-(5-phosphoribosyl)-imidazole-4-carboxamide <=> N-(5'-Phospho-D-1'-ribulosylformimino)-5-amino-1-(5''-phospho-D-ribosyl)-4-imidazolecarboxamide (R04640, EC 5.3.1.16). Catalysed by phosphoribosylformimino-5-aminoimidazole carboxamide ribotide isomerase: hisA (EQY75_06535).
Step 5: N-(5'-Phospho-D-1'-ribulosylformimino)-5-amino-1-(5''-phospho-D-ribosyl)-4-imidazolecarboxamide <=> D-erythro-1-(Imidazol-4-yl)glycerol 3-phosphate. N-(5'-Phospho-D-1'-ribulosylformimino)-5-amino-1-(5''-phospho-D-ribosyl)-4-imidazolecarboxamide + L-Glutamine <=> D-erythro-1-(Imidazol-4-yl)glycerol 3-phosphate + 1-(5'-Phosphoribosyl)-5-amino-4-imidazolecarboxamide + L-Glutamate (R04558, EC 4.3.2.10). Catalysed by imidazole glycerol-phosphate synthase subunit HisF: hisF (EQY75_06525); imidazole glycerol-phosphate synthase subunit HisH: hisH (EQY75_06540).
Step 6: D-erythro-1-(Imidazol-4-yl)glycerol 3-phosphate <=> 3-(Imidazol-4-yl)-2-oxopropyl phosphate. D-erythro-1-(Imidazol-4-yl)glycerol 3-phosphate <=> 3-(Imidazol-4-yl)-2-oxopropyl phosphate + H2O (R03457, EC 4.2.1.19). Catalysed by imidazoleglycerol-phosphate dehydratase / histidinol-phosphatase: hisB (EQY75_06545).
Step 7: 3-(Imidazol-4-yl)-2-oxopropyl phosphate <=> L-Histidinol phosphate. L-Histidinol phosphate + 2-Oxoglutarate <=> 3-(Imidazol-4-yl)-2-oxopropyl phosphate + L-Glutamate (R03243, EC 2.6.1.9). Catalysed by histidinol-phosphate aminotransferase: EQY75_05705, hisC (EQY75_06550).
Step 8: L-Histidinol phosphate <=> L-Histidinol. L-Histidinol phosphate + H2O <=> L-Histidinol + Orthophosphate (R03013, EC 3.1.3.15). Catalysed by imidazoleglycerol-phosphate dehydratase / histidinol-phosphatase: hisB.
Step 9: L-Histidinol <=> L-Histidinal. L-Histidinol + NAD+ <=> L-Histidinal + NADH + H+ (R03012, EC 1.1.1.23). Catalysed by histidinol dehydrogenase: hisD (EQY75_06555).
Step 10: L-Histidinal <=> L-Histidine. L-Histidinal + H2O + NAD+ <=> L-Histidine + NADH + H+ (R01163, EC 1.1.1.23). Catalysed by histidinol dehydrogenase: hisD.

Reaction sequence 5
Step 1: alpha-D-Glucose <=> alpha-D-Glucose 6-phosphate. Polyphosphate + alpha-D-Glucose <=> Polyphosphate + alpha-D-Glucose 6-phosphate (R02189, EC 2.7.1.63). Catalysed by polyphosphate glucokinase: EQY75_09735.
Step 2: alpha-D-Glucose 6-phosphate <=> D-Fructose 6-phosphate. Reaction R13199 (EQY75_12030), as in step 9 of reaction sequence 1.
Step 3: D-Fructose 6-phosphate <=> D-Fructose 1,6-bisphosphate. ATP + D-Fructose 6-phosphate <=> ADP + D-Fructose 1,6-bisphosphate (R00756, EC 2.7.1.11). Catalysed by 6-phosphofructokinase 1: pfkA (EQY75_04460).
Step 4: D-Fructose 1,6-bisphosphate <=> Glycerone phosphate + D-Glyceraldehyde 3-phosphate (R01068, EC 4.1.2.13). Catalysed by fructose-bisphosphate aldolase, class II: fbaA (EQY75_02125).
Step 5: Glycerone phosphate <=> D-Glyceraldehyde 3-phosphate. D-Glyceraldehyde 3-phosphate <=> Glycerone phosphate (R01015, EC 5.3.1.1). Catalysed by triosephosphate isomerase (TIM): EQY75_09480.
Step 6: D-Glyceraldehyde 3-phosphate <=> 3-Phospho-D-glyceroyl phosphate. D-Glyceraldehyde 3-phosphate + Orthophosphate + NAD+ <=> 3-Phospho-D-glyceroyl phosphate + NADH + H+ (R01061, EC 1.2.1.12). Catalysed by glyceraldehyde 3-phosphate dehydrogenase (phosphorylating): gap (EQY75_02385), gap (EQY75_04465), EQY75_07540.
Step 7: 3-Phospho-D-glyceroyl phosphate <=> 3-Phospho-D-glycerate. ATP + 3-Phospho-D-glycerate <=> ADP + 3-Phospho-D-glyceroyl phosphate (R01512, EC 2.7.2.3). Catalysed by phosphoglycerate kinase: EQY75_13090.
Step 8: 3-Phospho-D-glycerate <=> 2-Phospho-D-glycerate. 2-Phospho-D-glycerate <=> 3-Phospho-D-glycerate (R01518, EC 5.4.2.12). Catalysed by 2,3-bisphosphoglycerate-independent phosphoglycerate mutase: EQY75_02240.
Step 9: 2-Phospho-D-glycerate <=> Phosphoenolpyruvate. 2-Phospho-D-glycerate <=> Phosphoenolpyruvate + H2O (R00658, EC 4.2.1.11). Catalysed by enolase 1/2/3: EQY75_10030.
Step 10: Phosphoenolpyruvate <=> Pyruvate. ATP + Pyruvate <=> ADP + Phosphoenolpyruvate (R00200, EC 2.7.1.40). Catalysed by pyruvate kinase: pyk (EQY75_12390).

Reaction sequence 6
Step 1: L-Aspartate <=> 4-Phospho-L-aspartate. ATP + L-Aspartate <=> ADP + 4-Phospho-L-aspartate (R00480, EC 2.7.2.4). Catalysed by aspartate kinase: EQY75_00510; bifunctional aspartokinase / homoserine dehydrogenase 1: thrA (EQY75_01735), thrA (EQY75_04150).
Step 2: 4-Phospho-L-aspartate <=> L-Aspartate 4-semialdehyde. L-Aspartate 4-semialdehyde + Orthophosphate + NADP+ <=> 4-Phospho-L-aspartate + NADPH + H+ (R02291, EC 1.2.1.11). Catalysed by aspartate-semialdehyde dehydrogenase: EQY75_12550.
Step 3: L-Aspartate 4-semialdehyde <=> (2S,4S)-4-Hydroxy-2,3,4,5-tetrahydrodipicolinate. L-Aspartate 4-semialdehyde + Pyruvate <=> (2S,4S)-4-Hydroxy-2,3,4,5-tetrahydrodipicolinate + H2O (R10147, EC 4.3.3.7). Catalysed by 4-hydroxy-tetrahydrodipicolinate synthase: EQY75_07435.
Step 4: (2S,4S)-4-Hydroxy-2,3,4,5-tetrahydrodipicolinate <=> 2,3,4,5-Tetrahydrodipicolinate. 2,3,4,5-Tetrahydrodipicolinate + NAD+ + H2O <=> (2S,4S)-4-Hydroxy-2,3,4,5-tetrahydrodipicolinate + NADH + H+ (R04198, EC 1.17.1.8). Catalysed by 4-hydroxy-tetrahydrodipicolinate reductase: dapB (EQY75_08525). Alternatively: 2,3,4,5-Tetrahydrodipicolinate + NADP+ + H2O <=> (2S,4S)-4-Hydroxy-2,3,4,5-tetrahydrodipicolinate + NADPH + H+ (R04199, EC 1.17.1.8). Catalysed by 4-hydroxy-tetrahydrodipicolinate reductase: dapB.
Step 5: 2,3,4,5-Tetrahydrodipicolinate <=> LL-2,6-Diaminoheptanedioate. LL-2,6-Diaminoheptanedioate + 2-Oxoglutarate <=> 2,3,4,5-Tetrahydrodipicolinate + L-Glutamate + H2O (R07613, EC 2.6.1.83). Catalysed by LL-diaminopimelate aminotransferase: EQY75_01860.
Step 6: LL-2,6-Diaminoheptanedioate <=> meso-2,6-Diaminoheptanedioate (R02735, EC 5.1.1.7). Catalysed by diaminopimelate epimerase: EQY75_07530.
Step 7: meso-2,6-Diaminoheptanedioate <=> L-Lysine. meso-2,6-Diaminoheptanedioate <=> L-Lysine + CO2 (R00451, EC 4.1.1.20). Catalysed by diaminopimelate decarboxylase: lysA (EQY75_09045).

Reaction sequence 7
Step 1: ADP <=> dADP. dADP + Thioredoxin disulfide + H2O <=> Thioredoxin + ADP (R02017, EC 1.17.4.1). Catalysed by ribonucleoside-diphosphate reductase alpha chain: EQY75_13840; ribonucleoside-diphosphate reductase beta chain: EQY75_13835.
Step 2: dADP <=> dATP. ATP + dADP <=> ADP + dATP (R01137, EC 2.7.4.6). Catalysed by nucleoside-diphosphate kinase: EQY75_08595.
Step 3: New starting compound: GDP <=> dGDP. dGDP + Thioredoxin disulfide + H2O <=> GDP + Thioredoxin (R02019, EC 1.17.4.1). Catalysed by ribonucleoside-diphosphate reductase alpha chain: EQY75_13840; ribonucleoside-diphosphate reductase beta chain: EQY75_13835.
Step 4: dGDP <=> dGTP. ATP + dGDP <=> ADP + dGTP (R01857, EC 2.7.4.6). Catalysed by nucleoside-diphosphate kinase: EQY75_08595.
Step 5: New starting compound: CDP <=> dCDP. dCDP + Thioredoxin disulfide + H2O <=> Thioredoxin + CDP (R02024, EC 1.17.4.1). Catalysed by ribonucleoside-diphosphate reductase alpha chain: EQY75_13840; ribonucleoside-diphosphate reductase beta chain: EQY75_13835.
Step 6: dCDP <=> dCTP. ATP + dCDP <=> ADP + dCTP (R02326, EC 2.7.4.6). Catalysed by nucleoside-diphosphate kinase: EQY75_08595.
Step 7: New starting compound: UDP <=> dUDP. dUDP + Thioredoxin disulfide + H2O <=> Thioredoxin + UDP (R02018, EC 1.17.4.1). Catalysed by ribonucleoside-diphosphate reductase alpha chain: EQY75_13840; ribonucleoside-diphosphate reductase beta chain: EQY75_13835.
Step 8: dUDP <=> dUTP. ATP + dUDP <=> ADP + dUTP (R02331, EC 2.7.4.6). Catalysed by nucleoside-diphosphate kinase: EQY75_08595.

Reaction sequence 8
Step 1: Oxaloacetate <=> Phosphoenolpyruvate. ATP + Oxaloacetate <=> ADP + Phosphoenolpyruvate + CO2 (R00341, EC 4.1.1.49). Catalysed by phosphoenolpyruvate carboxykinase (ATP): pckA (EQY75_01280).
Step 2: Phosphoenolpyruvate <=> 2-Phospho-D-glycerate. Reaction R00658 (EQY75_10030), as in step 9 of reaction sequence 5.
Step 3: 2-Phospho-D-glycerate <=> 3-Phospho-D-glycerate. Reaction R01518 (EQY75_02240), as in step 8 of reaction sequence 5.
Step 4: 3-Phospho-D-glycerate <=> 3-Phospho-D-glyceroyl phosphate. Reaction R01512 (EQY75_13090), as in step 7 of reaction sequence 5.
Step 5: 3-Phospho-D-glyceroyl phosphate <=> D-Glyceraldehyde 3-phosphate. Reaction R01061 (gap, EQY75_07540), as in step 6 of reaction sequence 5.
Step 6: D-Glyceraldehyde 3-phosphate <=> Glycerone phosphate. Reaction R01015 (EQY75_09480), as in step 5 of reaction sequence 5.
Step 7: Glycerone phosphate + D-Glyceraldehyde 3-phosphate <=> D-Fructose 1,6-bisphosphate. Reaction R01068 (fbaA), as in step 4 of reaction sequence 5.
Step 8: D-Fructose 1,6-bisphosphate <=> D-Fructose 6-phosphate. D-Fructose 1,6-bisphosphate + H2O <=> D-Fructose 6-phosphate + Orthophosphate (R00762, EC 3.1.3.11). Catalysed by fructose-1,6-bisphosphatase I: EQY75_00500.

Reaction sequence 9
Step 1: Oxaloacetate + Acetyl-CoA <=> Citrate. Citrate + CoA <=> Acetyl-CoA + H2O + Oxaloacetate (R00351, EC 2.3.3.1). Catalysed by citrate synthase: EQY75_10020.
Step 2: Citrate <=> Isocitrate. Citrate <=> cis-Aconitate + H2O (R01325, EC 4.2.1.3). Catalysed by aconitate hydratase A / 2-methylisocitrate dehydratase: EQY75_03110. Then: Isocitrate <=> cis-Aconitate + H2O (R01900, EC 4.2.1.3). Catalysed by aconitate hydratase A / 2-methylisocitrate dehydratase: EQY75_03110. Alternatively: Citrate <=> Isocitrate (R01324, EC 4.2.1.3). Catalysed by aconitate hydratase A / 2-methylisocitrate dehydratase: EQY75_03110.
Step 3: Isocitrate <=> 2-Oxoglutarate. Isocitrate + NADP+ <=> Oxalosuccinate + NADPH + H+ (R01899, EC 1.1.1.42). Catalysed by isocitrate dehydrogenase: EQY75_03520, EQY75_11655. Then: Oxalosuccinate <=> 2-Oxoglutarate + CO2 (R00268, EC 1.1.1.42). Catalysed by isocitrate dehydrogenase: EQY75_03520, EQY75_11655. Alternatively: Isocitrate + NADP+ <=> 2-Oxoglutarate + CO2 + NADPH + H+ (R00267, EC 1.1.1.42). Catalysed by isocitrate dehydrogenase: EQY75_03520, EQY75_11655.

Reaction sequence 10
Step 1: L-Aspartate <=> 4-Phospho-L-aspartate. Reaction R00480 (EQY75_00510, thrA), as in step 1 of reaction sequence 6.
Step 2: 4-Phospho-L-aspartate <=> L-Aspartate 4-semialdehyde. Reaction R02291 (EQY75_12550), as in step 2 of reaction sequence 6.
Step 3: L-Aspartate 4-semialdehyde <=> L-Homoserine. L-Homoserine + NAD+ <=> L-Aspartate 4-semialdehyde + NADH + H+ (R01773, EC 1.1.1.3). Catalysed by bifunctional aspartokinase / homoserine dehydrogenase 1: thrA. Alternatively: L-Homoserine + NADP+ <=> L-Aspartate 4-semialdehyde + NADPH + H+ (R01775, EC 1.1.1.3). Catalysed by bifunctional aspartokinase / homoserine dehydrogenase 1: thrA.
Step 4: L-Homoserine <=> O-Phospho-L-homoserine. ATP + L-Homoserine <=> ADP + O-Phospho-L-homoserine (R01771, EC 2.7.1.39). Catalysed by homoserine kinase: EQY75_04145.
Step 5: O-Phospho-L-homoserine <=> L-Threonine. O-Phospho-L-homoserine + H2O <=> L-Threonine + Orthophosphate (R01466, EC 4.2.3.1). Catalysed by threonine synthase: EQY75_03235, EQY75_04140.

Reaction sequence 11
Step 1: UMP <=> UDP. ATP + UMP <=> ADP + UDP (R00158, EC 2.7.4.22). Catalysed by uridylate kinase: EQY75_01145.
Step 2: UDP <=> UTP. ATP + UDP <=> ADP + UTP (R00156, EC 2.7.4.6). Catalysed by nucleoside-diphosphate kinase: EQY75_08595.
Step 3: UTP <=> CTP. ATP + UTP + Ammonia <=> ADP + Orthophosphate + CTP (R00571, EC 6.3.4.2). Catalysed by CTP synthase: EQY75_03790. Alternatively: ATP + UTP + L-Glutamine + H2O <=> ADP + Orthophosphate + CTP + L-Glutamate (R00573, EC 6.3.4.2). Catalysed by CTP synthase: EQY75_03790.
Step 4: CTP <=> CDP. ATP + CDP <=> ADP + CTP (R00570, EC 2.7.4.6). Catalysed by nucleoside-diphosphate kinase: EQY75_08595.

Reaction sequence 12
Step 1: Pantothenate <=> D-4'-Phosphopantothenate. ATP + Pantothenate <=> ADP + D-4'-Phosphopantothenate (R03018, EC 2.7.1.33). Catalysed by type III pantothenate kinase: EQY75_11060.
Step 2: D-4'-Phosphopantothenate <=> (R)-4'-Phosphopantothenoyl-L-cysteine. CTP + D-4'-Phosphopantothenate + L-Cysteine <=> CMP + Diphosphate + (R)-4'-Phosphopantothenoyl-L-cysteine (R04231, EC 6.3.2.5). Catalysed by phosphopantothenoylcysteine decarboxylase / phosphopantothenate---cysteine ligase: coaBC (EQY75_07420).
Step 3: (R)-4'-Phosphopantothenoyl-L-cysteine <=> Pantetheine 4'-phosphate. (R)-4'-Phosphopantothenoyl-L-cysteine <=> Pantetheine 4'-phosphate + CO2 (R03269, EC 4.1.1.36). Catalysed by phosphopantothenoylcysteine decarboxylase / phosphopantothenate---cysteine ligase: coaBC.
Step 4: Pantetheine 4'-phosphate <=> Dephospho-CoA. ATP + Pantetheine 4'-phosphate <=> Diphosphate + Dephospho-CoA (R03035, EC 2.7.7.3). Catalysed by pantetheine-phosphate adenylyltransferase: EQY75_02520.
Step 5: Dephospho-CoA <=> CoA. ATP + Dephospho-CoA <=> ADP + CoA (R00130, EC 2.7.1.24). Catalysed by dephospho-CoA kinase: EQY75_07390.

Reaction sequence 13
Step 1: IMP <=> N6-(1,2-Dicarboxyethyl)-AMP. GTP + IMP + L-Aspartate <=> GDP + Orthophosphate + N6-(1,2-Dicarboxyethyl)-AMP (R01135, EC 6.3.4.4). Catalysed by adenylosuccinate synthase: EQY75_08665.
Step 2: N6-(1,2-Dicarboxyethyl)-AMP <=> AMP. N6-(1,2-Dicarboxyethyl)-AMP <=> Fumarate + AMP (R01083, EC 4.3.2.2). Catalysed by adenylosuccinate lyase: EQY75_07770.
Step 3: AMP <=> ADP. ATP + AMP <=> 2 ADP (R00127, EC 2.7.4.3). Catalysed by adenylate kinase: EQY75_10305.
Step 4: ADP <=> ATP. ATP + NDP <=> ADP + Nucleoside triphosphate (R00331, EC 2.7.4.6). Catalysed by nucleoside-diphosphate kinase: EQY75_08595.

Reaction sequence 14
Step 1: D-Ribulose 5-phosphate <=> D-Arabinose 5-phosphate. D-Arabinose 5-phosphate <=> D-Ribulose 5-phosphate (R01530, EC 5.3.1.13). Catalysed by arabinose-5-phosphate isomerase: EQY75_03605.
Step 2: D-Arabinose 5-phosphate <=> 3-Deoxy-D-manno-octulosonate 8-phosphate. 3-Deoxy-D-manno-octulosonate 8-phosphate + Orthophosphate <=> Phosphoenolpyruvate + D-Arabinose 5-phosphate + H2O (R03254, EC 2.5.1.55). Catalysed by 2-dehydro-3-deoxyphosphooctonate aldolase (KDO 8-P synthase): EQY75_09765.
Step 3: 3-Deoxy-D-manno-octulosonate 8-phosphate <=> 3-Deoxy-D-manno-octulosonate. 3-Deoxy-D-manno-octulosonate 8-phosphate + H2O <=> 3-Deoxy-D-manno-octulosonate + Orthophosphate (R03350, EC 3.1.3.45). Catalysed by 3-deoxy-D-manno-octulosonate 8-phosphate phosphatase (KDO 8-P phosphatase): EQY75_04945.
Step 4: 3-Deoxy-D-manno-octulosonate <=> CMP-3-deoxy-D-manno-octulosonate. CTP + 3-Deoxy-D-manno-octulosonate <=> Diphosphate + CMP-3-deoxy-D-manno-octulosonate (R03351, EC 2.7.7.38). Catalysed by 3-deoxy-manno-octulosonate cytidylyltransferase (CMP-KDO synthetase): kdsB (EQY75_04095).

Reaction sequence 15
Step 1: Tetrahydrofolate <=> 5,10-Methylenetetrahydrofolate. 5,10-Methylenetetrahydrofolate + Glycine + H2O <=> Tetrahydrofolate + L-Serine (R00945, EC 2.1.2.1). Catalysed by glycine hydroxymethyltransferase: EQY75_07280.
Step 2: 5,10-Methylenetetrahydrofolate <=> 5,10-Methenyltetrahydrofolate. 5,10-Methylenetetrahydrofolate + NADP+ <=> 5,10-Methenyltetrahydrofolate + NADPH (R01220, EC 1.5.1.5). Catalysed by methylenetetrahydrofolate dehydrogenase (NADP+) / methenyltetrahydrofolate cyclohydrolase: folD (EQY75_09955).
Step 3: 5,10-Methenyltetrahydrofolate <=> 10-Formyltetrahydrofolate. 5,10-Methenyltetrahydrofolate + H2O <=> 10-Formyltetrahydrofolate + H+ (R01655, EC 3.5.4.9). Catalysed by methylenetetrahydrofolate dehydrogenase (NADP+) / methenyltetrahydrofolate cyclohydrolase: folD.
Step 4: 10-Formyltetrahydrofolate <=> Tetrahydrofolate. Tetrahydrofolate + Formate + ATP <=> ADP + Orthophosphate + 10-Formyltetrahydrofolate (R00943, EC 6.3.4.3). Catalysed by formate--tetrahydrofolate ligase: EQY75_01830.

Reaction sequence 16 (genes listed for only part of it)
Step 1: L-Histidine <=> Urocanate. L-Histidine <=> Urocanate + Ammonia (R01168, EC 4.3.1.3). Catalysed by histidine ammonia-lyase: hutH (EQY75_00945).
Step 2: Urocanate <=> 4-Imidazolone-5-propanoate. 4-Imidazolone-5-propanoate <=> Urocanate + H2O (R02914, EC 4.2.1.49). Catalysed by urocanate hydratase: EQY75_00935.
Step 3: 4-Imidazolone-5-propanoate <=> N-Formimino-L-glutamate. 4-Imidazolone-5-propanoate + H2O <=> N-Formimino-L-glutamate (R02288, EC 3.5.2.7). Catalysed by imidazolonepropionase: hutI (EQY75_00940).
Step 4: N-Formimino-L-glutamate <=> N-Formyl-L-glutamate. Reaction R02286. No gene is listed for this step.
Step 5: N-Formyl-L-glutamate <=> L-Glutamate. Reaction R00525. No gene is listed for this step.
  Alternative to steps 4-5: N-Formimino-L-glutamate <=> L-Glutamate. N-Formimino-L-glutamate + H2O <=> L-Glutamate + Formamide (R02285, EC 3.5.3.8). Catalysed by formiminoglutamase: hutG (EQY75_00930).

Reaction sequence 17
Step 1: Pyruvate <=> (R)-2-Methylmalate. Acetyl-CoA + Pyruvate + H2O <=> (R)-2-Methylmalate + CoA (R07399, EC 2.3.3.21). Catalysed by (R)-citramalate synthase: EQY75_05780.
Step 2: (R)-2-Methylmalate <=> 2-Methylmaleate. (R)-2-Methylmalate <=> 2-Methylmaleate + H2O (R03896, EC 4.2.1.35). Catalysed by 3-isopropylmalate/(R)-2-methylmalate dehydratase large subunit: leuC (EQY75_05790); 3-isopropylmalate/(R)-2-methylmalate dehydratase small subunit: leuD (EQY75_05785).
Step 3: 2-Methylmaleate <=> D-erythro-3-Methylmalate. 2-Methylmaleate + H2O <=> D-erythro-3-Methylmalate (R03898, EC 4.2.1.35). Catalysed by 3-isopropylmalate/(R)-2-methylmalate dehydratase large subunit: leuC; 3-isopropylmalate/(R)-2-methylmalate dehydratase small subunit: leuD.
Step 4: D-erythro-3-Methylmalate <=> 2-Oxobutanoate. 2-Oxobutanoate + CO2 + NADH + H+ <=> D-erythro-3-Methylmalate + NAD+ (R00994, EC 1.1.1.85). Catalysed by 3-isopropylmalate dehydrogenase: leuB (EQY75_05775), leuB (EQY75_07195).

Reaction sequence 18
Step 1: Glycine + Lipoylprotein <=> [Protein]-S8-aminomethyldihydrolipoyllysine + CO2 (R03425, EC 1.4.4.2). Catalysed by glycine cleavage system P protein (glycine dehydrogenase): gcvP (EQY75_10345).
Step 2: [Protein]-S8-aminomethyldihydrolipoyllysine + Tetrahydrofolate <=> Dihydrolipoylprotein + 5,10-Methylenetetrahydrofolate + Ammonia (R04125, EC 2.1.2.10). Catalysed by glycine cleavage system T protein (aminomethyltransferase): gcvT (EQY75_04135).
Step 3: Dihydrolipoylprotein <=> Lipoylprotein. Dihydrolipoylprotein + NAD+ <=> Lipoylprotein + NADH + H+ (R03815, EC 1.8.1.4). Catalysed by dihydrolipoyl dehydrogenase: lpdA (EQY75_03925).
Step 4: From the substrate of step 2: Glycine + Tetrahydrofolate <=> Ammonia + 5,10-Methylenetetrahydrofolate. Glycine + Tetrahydrofolate + NAD+ <=> 5,10-Methylenetetrahydrofolate + Ammonia + CO2 + NADH + H+ (R01221, EC 1.4.1.27). Catalysed by glycine cleavage system P protein (glycine dehydrogenase): gcvP; dihydrolipoyl dehydrogenase: lpdA; glycine cleavage system T protein (aminomethyltransferase): gcvT; glycine cleavage system H protein: gcvH (EQY75_01320).

Reaction sequence 19
Step 1: 3-Methyl-2-oxobutanoic acid + Acetyl-CoA <=> alpha-Isopropylmalate. alpha-Isopropylmalate + CoA <=> Acetyl-CoA + 3-Methyl-2-oxobutanoic acid + H2O (R01213, EC 2.3.3.13). Catalysed by 2-isopropylmalate synthase: EQY75_07190.

Name of this pathway: Metabolic pathways - Muriicola soli
KEGG pathway mur01100
Class: Pathway map
